One subsystem of 698955.3 (emmamglass/Gardnerella_Pangenome), a genome-scale metabolic model of Gardnerella vaginalis 55152: 6 reactions and 10 genes.
The model file names no subsystems; reactions are grouped by the subsystem or pathway that their identifiers have in BiGG, VMH, KEGG or MetaCyc, so a group may be only a fragment of its pathway.
Identifiers like nop:Nos7524_1812 are KEGG genes, often of other species, which seem to stand in for this genome's matching genes.

reaction | equation | compartment | EC | gene rule | PMID
Phenylpyruvate keto-enol-isomerase | Phenylpyruvate <=> enol-Phenylpyruvate | cytosol | 5.3.2.1 | nop:Nos7524_1812 | -
N-Benzoylglycine amidohydrolase | Hippurate + H2O <=> Benzoate + Glycine | cytosol | 3.5.1.32 | spe:Spro_3206 | -
2-phenylacetamide amidohydrolase | 2-Phenylacetamide + H2O + H+ <=> NH3 + PACT | cytosol | 3.5.1.4 | vei:Veis_0353 or lagg:B0E33_10030 | -
Phenylacetate-Coa Ligase | PACT + ATP + CoA => Phenylacetyl-CoA + PPi + AMP + 2 H+ | cytosol | 6.2.1.30 | dba:Dbac_1405 or dwd:DSCW_47150 or dov:DSCO28_35770 | -
Phenylalanine Transaminase | L-Glutamate + Phenylpyruvate <=> 2-Oxoglutarate + L-Phenylalanine | cytosol | 2.6.1.1, 2.6.1.5, 2.6.1.57 | gvg:HMPREF0421_20325 or gvh:HMPREF9231_0222 | -
Acetaldehyde Dehydrogenase (Acetylating) | NAD + CoA + Acetaldehyde <=> NADH + Acetyl-CoA + H+ | cytosol | 1.2.1.10 | gvh:HMPREF9231_0240 | -

Genes: nop:Nos7524_1812, dba:Dbac_1405, dwd:DSCW_47150, dov:DSCO28_35770, spe:Spro_3206, vei:Veis_0353, lagg:B0E33_10030, gvg:HMPREF0421_20325, gvh:HMPREF9231_0222, gvh:HMPREF9231_0240

Subsystem: Phenylalanine metabolism